Cardiolipin Biosynthesis CL(14:0/15:0/i-19:0/i-21:0) (PW201323)

Organism: Homo sapiens
Category: Metabolic

Summary
Cardiolipin (CL) is an important component of the inner mitochondrial membrane where it constitutes about 20% of the total lipid composition. It is essential for the optimal function of numerous enzymes that are involved in mitochondrial energy metabolism (Wikipedia). Cardiolipin biosynthesis occurs mainly in the mitochondria, but there also exists an alternative synthesis route for CDP-diacylglycerol that takes place in the endoplasmic reticulum. This second route may supplement this pathway. All membrane-localized enzymes are coloured dark green in the image. First, dihydroxyacetone phosphate (or glycerone phosphate) from glycolysis is used by the cytosolic enzyme glycerol-3-phosphate dehydrogenase [NAD(+)] to synthesize sn-glycerol 3-phosphate. Second, the mitochondrial outer membrane enzyme glycerol-3-phosphate acyltransferase esterifies an acyl-group to the sn-1 position of sn-glycerol 3-phosphate to form 1-acyl-sn-glycerol 3-phosphate (lysophosphatidic acid or LPA). Third, the enzyme 1-acyl-sn-glycerol-3-phosphate acyltransferase converts LPA into phosphatidic acid (PA or 1,2-diacyl-sn-glycerol 3-phosphate) by esterifying an acyl-group to the sn-2 position of the glycerol backbone. PA is then transferred to the inner mitochondrial membrane to continue cardiolipin synthesis. Fourth, magnesium-dependent phosphatidate cytidylyltransferase catalyzes the conversion of PA into CDP-diacylglycerol. Fifth, CDP-diacylglycerol--glycerol-3-phosphate 3-phosphatidyltransferase synthesizes phosphatidylglycerophosphate (PGP). Sixth, phosphatidylglycerophosphatase and protein-tyrosine phosphatase dephosphorylates PGP to form phosphatidylglycerol (PG). Last, cardiolipin synthase catalyzes the synthesis of cardiolipin by transferring a phosphatidyl group from a second CDP-diacylglycerol to PG. It requires a divalent metal cation cofactor.

Reactions among these elements
1. Dihydroxyacetone phosphate + NADH => Glycerol 3-phosphate + NAD; catalysed by Glycerol-3-phosphate dehydrogenase [NAD(+)], cytoplasmic (GPD1)
2. CDP-DG(14:0/15:0) + Glycerol 3-phosphate => PGP(14:0/15:0) + Cytidine monophosphate; catalysed by CDP-diacylglycerol--glycerol-3-phosphate 3-phosphatidyltransferase, mitochondrial
3. Tetradecanoyl-CoA  + Glycerol 3-phosphate => Coenzyme A + LysoPA(14:0/0:0); catalysed by Glycerol-3-phosphate acyltransferase (GPAM), glycerol-3-phosphate acyltransferase
4. LysoPA(14:0/0:0) + Pentadecanoyl-CoA => Coenzyme A + PA(14:0/15:0); catalysed by 1-Acyl-sn-glycerol-3-phosphate acyltransferase epsilon

Proteins
Glycerol-3-phosphate dehydrogenase [NAD(+)], cytoplasmic (GPD1, P21695); 1-Acyl-sn-glycerol-3-phosphate acyltransferase epsilon (AGPAT5, Q9NUQ2); Phosphatidate cytidylyltransferase 2 (CDS2, O95674); CDP-diacylglycerol--glycerol-3-phosphate 3-phosphatidyltransferase, mitochondrial (PGS1, Q32NB8); Phosphatidylglycerophosphatase and protein-tyrosine phosphatase 1 (PTPMT1, Q8WUK0); Cardiolipin synthase (CRLS1, Q9UJA2); Glycerol-3-phosphate acyltransferase

Genes in the diagram
GPAM

Metabolites
CDP-DG(14:0/15:0); CDP-DG(i-19:0/i-21:0); Coenzyme A; Cytidine monophosphate; Cytidine triphosphate; Dihydroxyacetone phosphate; Glycerol 3-phosphate; Hydrogen Ion; LysoPA(14:0/0:0); NAD; NADH; PA(14:0/15:0); Pentadecanoyl-CoA; PG(16:0/16:0); PGP(14:0/15:0); Phosphate; Pyrophosphate; Tetradecanoyl-CoA ; Water

References
PMID 16678169, PMID 21173190, PMID 22409430, PMID 16460752